Carbon fixation pathways in prokaryotes - Pseudomonas sp. MRSN12121
KEGG pathway psem00720
Organism: Pseudomonas sp. MRSN12121 (Prokaryotes > Bacteria > other Gammaproteobacteria > Pseudomonas)
Genes are placed on KEGG's reference pathway by orthology. The organism may not use every step.
Class: Metabolism > Energy metabolism

[Reductive citrate cycle (Arnon-Buchanan cycle) (module M00173, partly present)]
Step 1: Acetyl-CoA => Pyruvate. Reaction R01196 or R10866. No gene is listed for this step.
Step 2: Pyruvate => Phosphoenolpyruvate. ATP + Pyruvate + H2O <=> AMP + Phosphoenolpyruvate + Orthophosphate (R00199, EC 2.7.9.2). Catalysed by pyruvate, water dikinase: TO66_09575.
Step 3: Phosphoenolpyruvate => Oxaloacetate. Orthophosphate + Oxaloacetate <=> H2O + Phosphoenolpyruvate + CO2 (R00345, EC 4.1.1.31). Catalysed by phosphoenolpyruvate carboxylase: TO66_05750.
Alternative to steps 2-3: Pyruvate => Oxaloacetate. ATP + Pyruvate + HCO3- <=> ADP + Orthophosphate + Oxaloacetate (R00344, EC 6.4.1.1). Catalysed by pyruvate carboxylase subunit A: TO66_31260; pyruvate carboxylase subunit B: TO66_31255.
Step 4: Oxaloacetate => (S)-Malate. Reaction R00342. No gene is listed for this step.
Step 5: (S)-Malate <=> Fumarate. (S)-Malate <=> Fumarate + H2O (R01082, EC 4.2.1.2). Catalysed by fumarate hydratase, class I: TO66_24575; fumarate hydratase, class II: aspA (TO66_04665), TO66_22670.
Step 6: Fumarate <=> Succinate. Quinone + Succinate <=> Hydroquinone + Fumarate (R02164, EC 1.3.5.1). Catalysed by succinate dehydrogenase flavoprotein subunit: sdhA (TO66_08540); succinate dehydrogenase iron-sulfur subunit: sdhB (TO66_08545); succinate dehydrogenase cytochrome b subunit: TO66_08530; succinate dehydrogenase membrane anchor subunit: TO66_08535.
Step 7: Succinate => Succinyl-CoA. ATP + Succinate + CoA <=> ADP + Orthophosphate + Succinyl-CoA (R00405, EC 6.2.1.5). Catalysed by succinyl-CoA synthetase alpha subunit: TO66_08570; succinyl-CoA synthetase beta subunit: sucC (TO66_08565).
Step 8: Succinyl-CoA => 2-Oxoglutarate. Reaction R01197. No gene is listed for this step.
Step 9: 2-Oxoglutarate => Isocitrate. Isocitrate + NADP+ <=> 2-Oxoglutarate + CO2 + NADPH + H+ (R00267, EC 1.1.1.42). Catalysed by isocitrate dehydrogenase: TO66_20155, TO66_20160.
Step 10: Isocitrate => cis-Aconitate. Isocitrate <=> cis-Aconitate + H2O (R01900, EC 4.2.1.3). Catalysed by aconitate hydratase 2 / 2-methylisocitrate dehydratase: TO66_12885; aconitate hydratase A / 2-methylisocitrate dehydratase: TO66_09875.
Step 11: cis-Aconitate => Citrate. Citrate <=> cis-Aconitate + H2O (R01325, EC 4.2.1.3). Catalysed by aconitate hydratase 2 / 2-methylisocitrate dehydratase: TO66_12885; aconitate hydratase A / 2-methylisocitrate dehydratase: TO66_09875.
Step 12: Citrate => (3S)-Citryl-CoA. Reaction R01322. No gene is listed for this step.
Step 13: (3S)-Citryl-CoA => Oxaloacetate + Acetyl-CoA. Reaction R00354. No gene is listed for this step.

[Further reactions]
Acetyl-CoA => Malonyl-CoA. ATP + Acetyl-CoA + HCO3- <=> ADP + Orthophosphate + Malonyl-CoA (R00742, EC 6.4.1.2). Catalysed by acetyl-CoA carboxylase, biotin carboxylase subunit: TO66_03205; acetyl-CoA carboxylase carboxyl transferase subunit alpha: TO66_05975; acetyl-CoA carboxylase carboxyl transferase subunit beta: TO66_10545; acetyl-CoA carboxylase biotin carboxyl carrier protein: TO66_03210.
(S)-Methylmalonyl-CoA => (R)-Methylmalonyl-CoA. (R)-Methylmalonyl-CoA <=> (S)-Methylmalonyl-CoA (R02765, EC 5.1.99.1). Catalysed by methylmalonyl-CoA/ethylmalonyl-CoA epimerase: TO66_13915.
Acetoacetyl-CoA => Acetyl-CoA. 2 Acetyl-CoA <=> CoA + Acetoacetyl-CoA (R00238, EC 2.3.1.9). Catalysed by acetyl-CoA C-acetyltransferase: TO66_03375, TO66_09210, TO66_11545, TO66_14970, TO66_15630, TO66_18475, TO66_26795.
10-Formyltetrahydrofolate => 5,10-Methenyltetrahydrofolate. 5,10-Methenyltetrahydrofolate + H2O <=> 10-Formyltetrahydrofolate + H+ (R01655, EC 3.5.4.9). Catalysed by methylenetetrahydrofolate dehydrogenase (NADP+) / methenyltetrahydrofolate cyclohydrolase: TO66_20640.
5,10-Methenyltetrahydrofolate => 5,10-Methylenetetrahydrofolate. 5,10-Methylenetetrahydrofolate + NADP+ <=> 5,10-Methenyltetrahydrofolate + NADPH (R01220, EC 1.5.1.5). Catalysed by methylenetetrahydrofolate dehydrogenase (NADP+) / methenyltetrahydrofolate cyclohydrolase: TO66_20640.
5,10-Methylenetetrahydrofolate => 5-Methyltetrahydrofolate. 5-Methyltetrahydrofolate + NAD+ <=> 5,10-Methylenetetrahydrofolate + NADH + H+ (R07168, EC 1.5.1.54). Catalysed by methylenetetrahydrofolate reductase (NADH): TO66_18315, TO66_29330.
Acetyl-CoA <=> Acetyl phosphate. Acetyl-CoA + Orthophosphate <=> CoA + Acetyl phosphate (R00230, EC 2.3.1.8). Catalysed by phosphate acetyltransferase: TO66_04810.
Acetate => Acetyl-CoA. ATP + Acetate + CoA <=> AMP + Diphosphate + Acetyl-CoA (R00235, EC 6.2.1.1). Catalysed by acetyl-CoA synthetase: TO66_14960, TO66_23615, TO66_26785.
